I49 (AGStecher/OMM12-Resource): phosphopantothenate biosynthesis II
Organism: Limosilactobacillus reuteri
3 reactions and 1 gene.

reaction | equation | compartment | EC | gene rule | PMID
ATP:pantothenate 4'-phosphotransferase | ATP + Pantetheine => H+ + ADP + Phosphopantetheine | cytosol | 2.7.1.33 | QQR14121_1 | -
ATP:pantothenate 4'-phosphotransferase | ATP + N-Pantothenoylcysteine => H+ + ADP + (R)-4'-Phosphopantothenoyl-L-cysteine | cytosol | 2.7.1.33 | QQR14121_1 | -
ATP:pantothenate 4'-phosphotransferase | ATP + PAN => H+ + ADP + 4-phosphopantothenate | cytosol | 2.7.1.33 | QQR14121_1 | -